AGORA2 Staphylococcus aureus subsp aureus CGS00: Reactions with no subsystem
Organism: Staphylococcus aureus subsp aureus CGS00
13 reactions and 19 genes.

- ADP [cytosol] + 4 proton [extracellular space] + hydrogenphosphate [cytosol] -> ATP [cytosol] + Water [cytosol] + 3 proton [cytosol]. ATP synthase (four protons for one ATP) (EC 3.6.3.14), encoded by CGSSA00_RS27480 and unknown gene and CGSSA00_RS27490 and unknown genes and CGSSA00_RS27485 and CGSSA00_RS27470 and CGSSA00_RS27475 and unknown gene.
- 2 proton [cytosol] + 0.5 O2 [cytosol] + Ubiquinol-8 [cytosol] -> Water [cytosol] + 2 proton [extracellular space] + Ubiquinone-8 [cytosol]. cytochrome oxidase bd (ubiquinol-8: 2 protons) (EC 1.10.3.14), encoded by 543538.3.1943.peg or 543538.3.1944.peg.
- Hydrogen [cytosol] + 2 proton [cytosol] + Ubiquinone-8 [cytosol] -> 2 proton [extracellular space] + Ubiquinol-8 [cytosol]. hydrogenase (ubiquinone-8: 2 protons) (EC 1.12.99.6), encoded by unknown genes and CGSSA00_RS25205 and unknown genes.
- proton + Nicotinamide adenine dinucleotide - reduced + Ubiquinone-8 -> Nicotinamide adenine dinucleotide + Ubiquinol-8 in the cytosol. NADH dehydrogenase (ubiquinone-8 ) (EC 1.6.5.3), encoded by (CGSSA00_RS22255 or CGSSA00_RS22240) or CGSSA00_RS27885.
- 2 proton [cytosol] + Nitrate [cytosol] + Ubiquinol-8 [cytosol] -> Water [cytosol] + 2 proton [extracellular space] + Nitrite [cytosol] + Ubiquinone-8 [cytosol]. Nitrate reductase (Ubiquinol-8) (EC 1.7.99.4), encoded by 543538.3.516_3.peg or 543538.3.517_4.peg or 543538.3.518_2.peg or 543538.3.519_1.peg.
- 4 proton [cytosol] + Menaquinol 8 [cytosol] + 0.5 O2 [cytosol] -> Water [cytosol] + 4 proton [extracellular space] + Menaquinone 8 [cytosol]. Cytochrome oxidase, proton pump (Menaquinol) (EC 1.10.3.12), encoded by 543538.3.1915_10.peg or 543538.3.1916_9.peg or 543538.3.1917_11.peg or 543538.3.1918_12.peg.
- proton + Menaquinone 8 + Nicotinamide adenine dinucleotide - reduced -> Menaquinol 8 + Nicotinamide adenine dinucleotide in the cytosol. NADH dehydrogenase (menaquinone-8 & 0 protons) (EC 1.6.5.3), encoded by (CGSSA00_RS22255 or CGSSA00_RS22240) or CGSSA00_RS27885.
- 2 proton [cytosol] + Menaquinol 8 [cytosol] + 0.5 O2 [cytosol] -> Water [cytosol] + 2 proton [extracellular space] + Menaquinone 8 [cytosol]. cytochrome oxidase bd (menaquinol-8: 2 protons) (EC 1.10.3.12), encoded by 543538.3.1943.peg or 543538.3.1944.peg.
- 0.0079397 10-Formyltetrahydrofolate + 0.0079397 2-Demethylmenaquinone 8 + 0.0079397 5-Methyltetrahydrofolate + 0.0079397 acyl carrier protein + 0.0018061 Peptidoglycan polymer (n subunits) + 0.0079397 Adenosylcobalamin + 0.0018061 Anteisoheptadecanoyllipoteichoic acid (n=24), linked, unsubstituted + 0.0018061 Anteisoheptadecanoyllipoteichoic acid (n=24), linked, N-acetyl-D-glucosamine + 0.0018061 Anteisoheptadecanoyllipoteichoic acid (n=24), linked, D-alanine substituted + 0.0018061 Anteisoheptadecanoyllipoteichoic acid (n=24), linked, glucose substituted + 0.26756 L-alanine + 0.0079397 S-Adenosyl-L-methionine + 0.1934 L-arginine + 0.14833 L-asparagine + 0.14833 L-aspartate + 41.2914 ATP + 0.0079397 calcium(2+) + 0.0079397 Chloride + 0.0085871 cardiolipin (tetraoctadecanoyl, n-C18:0) + 0.0085871 cardiolipin (14-methyl-hexadecanoyl, anteiso-C17) + 0.0085871 cardiolipin (15-methyl-hexadecanoyl, iso-C17) + 0.0079397 Coenzyme A + 0.0079397 Co2+ + 0.026124 CTP + 0.0079397 Cu2+ + 0.056954 L-cysteine + 0.018089 dATP + 0.0087892 dCTP + 0.0087892 dGTP + DNA replication + 0.018089 dTTP + 0.0079397 Flavin adenine dinucleotide oxidized + 0.0079397 Fe2+ + 0.0079397 Fe3+ + 0.261 L-glutamine + 0.261 L-glutamate + 0.40933 Glycine + 0.0018061 glycerol teichoic acid (n=45), linked, unsubstituted + 0.0018061 glycerol teichoic acid (n=45), linked, D-ala substituted + 0.0018061 glycerol teichoic acid (n=45), linked, glucose substituted + 0.0079397 Reduced glutathione + 0.042403 GTP + 41.257 proton + 0.081948 L-histidine + 0.0018061 Isoheptadecanoyllipoteichoic acid (n=24), linked, unsubstituted + 0.0018061 Isoheptadecanoyllipoteichoic acid (n=24), linked, N-acetyl-D-glucosamine + 0.0018061 Isoheptadecanoyllipoteichoic acid (n=24), linked, D-alanine substituted + 0.0018061 Isoheptadecanoyllipoteichoic acid (n=24), linked, glucose substituted + 0.27043 L-isoleucine + 0.0079397 potassium + 0.34746 L-leucine + 0.3237 L-lysine + 0.1135 L-methionine + 0.0079397 magnesium + 0.0079397 Mn2+ + 0.0079397 Menaquinone 8 + 0.0079397 Nicotinamide adenine dinucleotide + 0.0079397 Nicotinamide adenine dinucleotide phosphate + 0.0085871 phosphatidylethanolamine (dioctadecanoyl, n-C18:0) + 0.0085871 Phosphatidylethanolamine (14-methyl-hexadecanoyl, anteiso-C17) + 0.0085871 Phosphatidylethanolamine (15-methyl-hexadecanoyl, iso-C17) + 0.0085871 Phosphatidylglycerol (dioctadecanoyl, n-C18:0) + 0.0085871 Phosphatidylglycerol (14-methyl-hexadecanoyl, anteiso-C17) + 0.0085871 Phosphatidylglycerol (15-methyl-hexadecanoyl, iso-C17) + 0.17619 L-phenylalanine + 0.0079397 Protoheme + 0.16103 L-proline + Protein biosynthesis + 0.0079397 Putrescine + 0.0079397 Pyridoxal 5-phosphate + 0.0079397 Ubiquinone-8 + 0.0079397 Riboflavin + RNA transcription + 0.21675 L-serine + 0.0079397 Siroheme + 0.0079397 sulfate + 0.0079397 Spermidine + 0.0018061 Stearoyllipoteichoic acid (n=24), linked, unsubstituted + 0.0018061 Stearoyllipoteichoic acid (n=24), linked, N-acetyl-D-glucosamine + 0.0018061 Stearoyllipoteichoic acid (n=24), linked, D-alanine substituted + 0.0018061 Stearoyllipoteichoic acid (n=24), linked, glucose substituted + 0.0018061 minor teichoic acid (acetylgalactosamine glucose phosphate, n=30) + 0.001806 teichuronic acid (GlcA + GalNac, 45 repeating unit) + 0.0079397 5,6,7,8-Tetrahydrofolate + 0.0079397 Thiamine diphosphate + 0.18684 L-threonine + 0.054496 L-tryptophan + 0.11104 L-tyrosine + 0.0018061 Undecaprenyl diphosphate + 0.001806 UDP-D-glucuronate + 0.028225 UTP + 0.30772 L-valine + 0.0079397 Zinc -> 0.0072242 Peptidoglycan polymer (n-1 subunits) + 41.257 ADP + 0.0079397 apoprotein + Produced biomass + 0.0079397 Cobinamide + 0.0079397 5,6-Dimethylbenzimidazole + 45.354 Water + 41.2491 hydrogenphosphate + 0.1849 Diphosphate in the cytosol. bio1, no gene assigned.
- 2 proton [cytosol] + Menaquinol 8 [cytosol] + Nitrate [cytosol] -> Water [cytosol] + 2 proton [extracellular space] + Menaquinone 8 [cytosol] + Nitrite [cytosol]. Nitrate reductase (Menaquinol-8) (EC 1.7.99.4), encoded by 543538.3.516_3.peg or 543538.3.517_4.peg or 543538.3.518_2.peg or 543538.3.519_1.peg.
- proton + Menaquinol 8 + Trimethylamine N-oxide -> Water + Menaquinone 8 + trimethylamine in the cytosol. Trimethylamine N-oxide reductase (menaquinol 8) (EC 1.6.6.9), no gene assigned.
- 2-Demethylmenaquinone 8 + proton + Nicotinamide adenine dinucleotide - reduced -> 2-Demethylmenaquinol 8 + Nicotinamide adenine dinucleotide in the cytosol. NADH dehydrogenase (demethylmenaquinone-8 & 0 protons) (EC 1.6.5.3), encoded by (CGSSA00_RS22240 or CGSSA00_RS22255) or CGSSA00_RS27885.
- 2-Demethylmenaquinol 8 + proton + Trimethylamine N-oxide -> 2-Demethylmenaquinone 8 + Water + trimethylamine in the cytosol. Trimethylamine N-oxide reductase (demethylmenaquinol 8) (EC 1.6.6.9), no gene assigned.